Tepidimicrobiaceae_MAG_03_testmultiplegenomes (TheMEMOLab/SalmonMicrobialGenomeAtlas_SMGA): Nitrogen metabolism
Organism: an organism or community that the file does not name
5 reactions and 4 genes.
The model file names no subsystems; reactions are grouped by the subsystem or pathway that their identifiers have in BiGG, VMH, KEGG or MetaCyc, so a group may be only a fragment of its pathway.

1. ammonia NAD plus oxidoreductase (R_rxn00109), EC 1.7.1.10, 1.7.99.1
   H2O + Ammonium + NAD+ <-> 2 H+ + NADH + hdxlamn  (cytosol)
   Genes: Tepidimicrobiaceae_MAG_03__testmultiplegenomes.RAST.CDS.1717

2. NIRBD RXNc (R_rxn00568), EC 1.6.6.-, 1.7.1.15, 1.7.1.4
   5 H+ + 3 NADH + Nitrite -> 2 H2O + Ammonium + 3 NAD+  (cytosol)
   Genes: Tepidimicrobiaceae_MAG_03__testmultiplegenomes.RAST.CDS.1299

3. Nitrite reductase NADPH (R_rxn00569), EC 1.7.1.4
   5 H+ + Nitrite + 3 NADPH -> 2 H2O + Ammonium + 3 NADP+  (cytosol)
   Genes: Tepidimicrobiaceae_MAG_03__testmultiplegenomes.RAST.CDS.1299

4. nitrous oxide NAD plus oxidoreductase (R_rxn01806), EC 1.7.1.14
   H+ + NADH + 2 Nitric oxide -> H2O + NAD+ + Nitrous oxide  (cytosol)
   Genes: Tepidimicrobiaceae_MAG_03__testmultiplegenomes.RAST.CDS.35 or Tepidimicrobiaceae_MAG_03__testmultiplegenomes.RAST.CDS.36

5. carbamate hydro lyase (R_rxn05064), EC 3.5.1.110, 4.2.1.104
   2 H+ + cbmt -> Ammonium + CO2  (cytosol)
   Genes: unknown gene

Genes: Tepidimicrobiaceae_MAG_03__testmultiplegenomes.RAST.CDS.1717, Tepidimicrobiaceae_MAG_03__testmultiplegenomes.RAST.CDS.1299, Tepidimicrobiaceae_MAG_03__testmultiplegenomes.RAST.CDS.35, Tepidimicrobiaceae_MAG_03__testmultiplegenomes.RAST.CDS.36